One subsystem of 400673.7 (emmamglass/PATHGENN), a genome-scale metabolic model of Legionella pneumophila str. Corby: 7 reactions and 5 genes.
The model file names no subsystems; reactions are grouped by the subsystem or pathway that their identifiers have in BiGG, VMH, KEGG or MetaCyc, so a group may be only a fragment of its pathway.
Identifiers like lpc:LPC_1023 are KEGG genes, often of other species, which seem to stand in for this genome's matching genes.

1. 3-hydroxy-5-methylhex-4-enoyl-CoA hydro-lyase, EC 4.2.1.-, 4.2.1.17
   (2E)-5-Methylhexa-2,4-dienoyl-CoA + H2O <-> 3-Hydroxy-5-methylhex-4-enoyl-CoA  (cytosol)
   Genes: lpc:LPC_1023 or lph:LPV_1003

2. 3-hydroxy-5-methylhex-4-enoyl-CoA:NAD+ oxidoreductase, EC 1.1.1.35
   3-Hydroxy-5-methylhex-4-enoyl-CoA + NAD <-> 5-Methyl-3-oxo-4-hexenoyl-CoA + NADH + H+  (cytosol)
   Genes: lpc:LPC_1023

3. 3-methylcrotonyl-CoA:acetyl-CoA C-acyltransferase, EC 2.3.1.-, 2.3.1.16
   CoA + 5-Methyl-3-oxo-4-hexenoyl-CoA <-> Acetyl-CoA + Dimethylacryloyl-CoA  (cytosol)
   Genes: lpn:lpg1353

4. 7-methyl-3-oxo-6-octenoyl-CoA:acetyl-CoA C-acyltransferase, EC 2.3.1.-, 2.3.1.16
   CoA + 7-Methyl-3-oxo-6-octenoyl-CoA <-> 5-Methylhex-4-enoyl-CoA + Acetyl-CoA  (cytosol)
   Genes: lpn:lpg1353

5. 3-Hydroxy-3-(4-Methylpent-3-En-1-Yl)Glutaryl-Coa Acetate-Lyase (7-Methyl-3-Oxooct-6-Enoyl-Coa-Forming), EC 4.1.3.26, 4.1.3.4
   3-Hydroxy-3-(4-methylpent-3-en-1-yl)glutaryl-CoA <-> 7-Methyl-3-oxo-6-octenoyl-CoA + Acetate  (cytosol)
   Genes: lpc:LPC_1274

6. rxn07876, EC 1.2.1.-
   (R)-(+)-Citronellal + H2O + NAD <-> Citronellate + NADH + 2 H+  (cytosol)
   Genes: lpc:LPC_0798

7. rxn07885, EC 1.2.1.-
   (S)-(-)-Citronellal + H2O + NAD <-> NADH + 2 H+ + Citronellate  (cytosol)
   Genes: lpc:LPC_0798

Subsystem: Geraniol degradation